Glycosylphosphatidylinositol (GPI)-anchor biosynthesis in Homo sapiens
Subsystem of blankName (saracardoso/Metabolic_Models), a genome-scale metabolic model of Homo sapiens. It holds 29 reactions and 25 genes.

- PI pool + UDP-N-acetylglucosamine -> H+ + N-acetyl-D-glucosaminylphosphatidylinositol + UDP in the cytosol. MAR08379 (EC 2.4.1.198), encoded by (PIGQ and PIGH and PIGC and PIGA) or HERC3 or PYURF or PIGP or PIGY.
- H2O + N-acetyl-D-glucosaminylphosphatidylinositol -> 6-(alpha-D-glucosaminyl)-1-phosphatidyl-1D-myo-inositol + acetate in the cytosol. MAR08380 (EC 3.5.1.89), encoded by PIGL.
- 6-(alpha-D-glucosaminyl)-1-phosphatidyl-1D-myo-inositol + palmitoyl-CoA -> CoA + glucosaminyl-acylphosphatidylinositol in the cytosol. MAR08381 (EC 2.3.-.-), encoded by PIGW.
- PI pool + UDP-N-acetylglucosamine -> H+ + N-acetyl-D-glucosaminylphosphatidylinositol + UDP in the endoplasmic reticulum. MAR07185 (EC 2.4.1.198), encoded by (PIGQ and PIGH and PIGC and PIGA) or HERC3 or PYURF or PIGP or PIGY.
- H2O + N-acetyl-D-glucosaminylphosphatidylinositol -> 6-(alpha-D-glucosaminyl)-1-phosphatidyl-1D-myo-inositol + acetate in the endoplasmic reticulum. MAR07186 (EC 3.5.1.89), encoded by PIGL.
- 6-(alpha-D-glucosaminyl)-1-phosphatidyl-1D-myo-inositol + palmitoyl-CoA -> CoA + glucosaminyl-acylphosphatidylinositol in the endoplasmic reticulum. MAR07187 (EC 2.3.-.-), encoded by PIGW.
- dolichyl-phosphate-D-mannose + glucosaminyl-acylphosphatidylinositol -> dolichyl-phosphate + H+ + mgacpail heparan sulfate in the endoplasmic reticulum. MAR08383 (EC 2.4.1.-), encoded by PIGM and PIGX.
- dolichyl-phosphate-D-mannose + mgacpail heparan sulfate -> dolichyl-phosphate + H+ + m2gacpail heparan sulfate in the endoplasmic reticulum. MAR08384 (EC 2.4.1.-), encoded by PIGV.
- dolichyl-phosphate-D-mannose + m2gacpail heparan sulfate -> dolichyl-phosphate + H+ + m3gacpail heparan sulfate in the endoplasmic reticulum. MAR08385 (EC 2.4.1.-), encoded by PIGB.
- m3gacpail heparan sulfate + PE-LD pool -> 1,2-diacylglycerol-LD-PE pool + em3gacpail heparan sulfate in the endoplasmic reticulum. MAR08393, encoded by PIGF or PIGO or PIGG.
- em3gacpail heparan sulfate + PE-LD pool -> 1,2-diacylglycerol-LD-PE pool + emem2gacpail heparan sulfate in the endoplasmic reticulum. MAR08395, encoded by PIGF or PIGG.
- emem2gacpail heparan sulfate + PE-LD pool -> 1,2-diacylglycerol-LD-PE pool + gpi heparan sulfate in the endoplasmic reticulum. MAR08399 (EC 2.7.-.-), encoded by PIGN.
- glycophosphatidylinositol-(GPI)-anchored-protein-precursor + gpi heparan sulfate -> gpi_prot heparan sulfate + gpi_sig in the endoplasmic reticulum. MAR08404, encoded by PIGS and PIGU and PIGT and PIGK and GPAA1.
- gpi_prot heparan sulfate + H2O -> dgpi_prot heparan sulfate + H+ + palmitate in the endoplasmic reticulum. MAR08405 (EC 3.1.-.-), encoded by PGAP1.
- em3gacpail heparan sulfate + PE-LD pool -> 1,2-diacylglycerol-LD-PE pool + em2emgacpail heparan sulfate in the endoplasmic reticulum. MAR08397 (EC 2.7.-.-), encoded by PIGN.
- dolichyl-phosphate-D-mannose + em2emgacpail heparan sulfate -> dolichyl-phosphate + H+ + mem2emgacpail heparan sulfate in the endoplasmic reticulum. MAR08390 (EC 2.4.1.-), encoded by PIGZ. Closed in the default model.
- glycophosphatidylinositol-(GPI)-anchored-protein-precursor + mem2emgacpail heparan sulfate -> gpi_sig + mem2emgacpail_prot heparan sulfate in the endoplasmic reticulum. MAR08407, encoded by PIGS and PIGU and PIGT and PIGK and GPAA1. Closed in the default model.
- em2emgacpail heparan sulfate + PE-LD pool -> 1,2-diacylglycerol-LD-PE pool + gpi heparan sulfate in the endoplasmic reticulum. MAR08398, encoded by PIGF or PIGG. Closed in the default model.
- em2emgacpail heparan sulfate + glycophosphatidylinositol-(GPI)-anchored-protein-precursor -> em2emgacpail_prot heparan sulfate + gpi_sig in the endoplasmic reticulum. MAR08402, encoded by PIGS and PIGU and PIGT and PIGK and GPAA1.
- em2emgacpail_prot heparan sulfate + H2O -> dem2emgacpail_prot heparan sulfate + H+ + palmitate in the endoplasmic reticulum. MAR08403 (EC 3.1.-.-), encoded by PGAP1.
- m3gacpail heparan sulfate + PE-LD pool -> 1,2-diacylglycerol-LD-PE pool + m2emgacpail heparan sulfate in the endoplasmic reticulum. MAR08394 (EC 2.7.-.-), encoded by PIGN.
- dolichyl-phosphate-D-mannose + m2emgacpail heparan sulfate -> dolichyl-phosphate + H+ + m3emgacpail heparan sulfate in the endoplasmic reticulum. MAR08389 (EC 2.4.1.-), encoded by PIGZ. Closed in the default model.
- m3emgacpail heparan sulfate + PE-LD pool -> 1,2-diacylglycerol-LD-PE pool + mem2emgacpail heparan sulfate in the endoplasmic reticulum. MAR08401, encoded by PIGF or PIGO or PIGG. Closed in the default model.
- m2emgacpail heparan sulfate + PE-LD pool -> 1,2-diacylglycerol-LD-PE pool + em2emgacpail heparan sulfate in the endoplasmic reticulum. MAR08396, encoded by PIGF or PIGO or PIGG.
- glycophosphatidylinositol-(GPI)-anchored-protein-precursor + m3gacpail heparan sulfate -> gpi_sig + m3gacpail_prot heparan sulfate in the endoplasmic reticulum. MAR08406, encoded by PIGS and PIGU and PIGT and PIGK and GPAA1. Closed in the default model.
- m2gacpail heparan sulfate + PE-LD pool -> 1,2-diacylglycerol-LD-PE pool + memgacpail heparan sulfate in the endoplasmic reticulum. MAR08392 (EC 2.7.-.-), encoded by PIGN.
- dolichyl-phosphate-D-mannose + memgacpail heparan sulfate -> dolichyl-phosphate + H+ + m2emgacpail heparan sulfate in the endoplasmic reticulum. MAR08388 (EC 2.4.1.-), encoded by PIGB.
- mgacpail heparan sulfate + PE-LD pool -> 1,2-diacylglycerol-LD-PE pool + emgacpail heparan sulfate in the endoplasmic reticulum. MAR08391 (EC 2.7.-.-), encoded by PIGN.
- dolichyl-phosphate-D-mannose + emgacpail heparan sulfate -> dolichyl-phosphate + H+ + memgacpail heparan sulfate in the endoplasmic reticulum. MAR08387 (EC 2.4.1.-), encoded by PIGV.

Genes: PIGQ, PIGH, PIGC, PIGA, HERC3, PYURF, PIGP, PIGY, PIGL, PIGW, PIGM, PIGX, PIGV, PIGB, PIGZ, PIGN, PIGF, PIGO, PIGG, PIGS, PIGU, PIGT, PIGK, GPAA1, PGAP1